One subsystem of GCF_964252455.1 (pascalaldo/bigg_models_data), a genome-scale metabolic model of an organism or community that the file does not name: 3 reactions and 3 genes.
The model file names no subsystems; reactions are grouped by the subsystem or pathway that their identifiers have in BiGG, VMH, KEGG or MetaCyc, so a group may be only a fragment of its pathway.

- Trans-2-Methylbut-2-enoyl-CoA + H2O -> (S)-3-Hydroxy-2-methylbutyryl-CoA in the cytosol. 2 Methylprop 2 enoyl CoA  2 Methylbut 2 enoyl CoA (EC 4.2.1.17), encoded by CLOINNGCF_964252455_19810.
- (S)-3-Hydroxy-2-methylbutyryl-CoA + NAD+ <-> 2-Methyl-3-acetoacetyl-CoA + H+ + NADH in the cytosol. 3 hydroxyacyl CoA dehydrogenase  2 Methylacetoacetyl CoA (EC 1.1.1.178, 1.1.1.35), encoded by CLOINNGCF_964252455_04680.
- 2-Methyl-3-acetoacetyl-CoA + CoA -> Acetyl-CoA + Propanoyl-CoA in the cytosol. 2-Methylacetyl-CoA thiolase (EC 2.3.1.16, 2.3.1.9), encoded by CLOINNGCF_964252455_19785.

Subsystem: Valine, leucine and isoleucine degradation